Path2Models BMID000000141848: Phenylalanine metabolism
Organism: Jannaschia sp. (strain CCS1)
25 reactions and 52 genes.
The model assigns no subsystems; reactions are grouped by the KEGG pathway of their KEGG reaction, so a group may be only a fragment of its pathway. Arrows are two-way because the pipeline did not curate directions.

1. L-phenylalanine carboxy-lyase (phenylethylamine-forming) (MNXR4257_i), EC 4.1.1.28, 4.1.1.53
   H(+) + L-phenylalanine <=> CO(2) + phenylethylamine  (intracellular)
   Genes: Jann_3501

2. Phenylpyruvate:oxygen oxidoreductase (hydroxylating,decarboxylating) (MNXR4405_i), EC 1.13.11.27
   CO(2) + (2-hydroxyphenyl)acetate <=> keto-phenylpyruvate + dioxygen  (intracellular)
   Genes: Jann_3260 or MetaCyc_GI1R_3297_MONOMER

3. (2E)-3-(3-hydroxyphenyl)prop-2-enoate,NADH:oxygen oxidoreductase (2-hydroxylating) (MNXR156_i), EC 1.14.13.127
   H(+) + NADH(2-) + 3-coumarate + dioxygen <=> 2,3-dihydroxy-trans-cinnamate + H2O + NAD(+)  (intracellular)
   Genes: Jann_1432

4. trans-cinnamate,NADH:oxygen oxidoreductase (2,3-hydroxylating) (MNXR1169_i), EC 1.14.12.19
   H(+) + NADH(2-) + dioxygen + (2E)-3-phenylprop-2-enoate <=> (2E)-3-(cis-5,6-dihydroxycyclohexa-1,3-dien-1-yl)prop-2-enoate + NAD(+)  (intracellular)
   Genes: Jann_0440

5. 3-(3-hydroxyphenyl)propanoate,NADH:oxygen oxidoreductase (2-hydroxylating) (MNXR162_i), EC 1.14.13.127
   H2O + NAD(+) + 3-(2,3-dihydroxyphenyl)propanoate <=> H(+) + NADH(2-) + 3-(3-hydroxyphenyl)propanoate + dioxygen  (intracellular)
   Genes: Jann_1432

6. 3-phenylpropanoate,NADH:oxygen oxidoreductase (2,3-hydroxylating) (MNXR4410_i), EC 1.14.12.19
   H(+) + NADH(2-) + 3-phenylpropionate + dioxygen <=> 3-(cis-5,6-dihydroxycyclohexa-1,3-dienyl)propanoate + NAD(+)  (intracellular)
   Genes: Jann_0440

7. (S)-3-hydroxyacyl-CoA:NAD+ oxidoreductase (MNXR60328_i), EC 1.1.1.157, 1.1.1.35
   H(+) + NADH(2-) + 3-oxoadipyl-CoA(5-) <=> 3-hydroxyadipyl-CoA + NAD(+)  (intracellular)
   Genes: Jann_0543 or Jann_2977 or MetaCyc_GI1R_548_MONOMER or MetaCyc_GI1R_3011_MONOMER or MetaCyc_GI1R_3871_MONOMER

8. (3S)-3-hydroxyacyl-CoA hydro-lyase (MNXR60329_i), EC 4.2.1.17
   H2O + 2,3-didehydroadipoyl-CoA <=> 3-hydroxyadipyl-CoA  (intracellular)
   Genes: Jann_1908 or Jann_2977

9. L-phenylalanine:NAD+ oxidoreductase (deaminating) (MNXR7121_i), EC 1.4.1.20, 1.4.1.9
   H2O + NAD(+) + L-phenylalanine <=> H(+) + NADH(2-) + NH4(+) + keto-phenylpyruvate  (intracellular)
   Genes: Jann_0028 or Jann_1034 or Jann_2654 or Jann_3473

10. acetaldehyde:NAD+ oxidoreductase (CoA-acetylating) (MNXR353_i), EC 1.2.1.10
   H(+) + NADH(2-) + acetyl-CoA(4-) <=> CoA + acetaldehyde + NAD(+)  (intracellular)
   Genes: MetaCyc_GI1R_665_MONOMER or MetaCyc_GI1R_793_MONOMER or MetaCyc_GI1R_1578_MONOMER or MetaCyc_GI1R_3545_MONOMER or MetaCyc_GI1R_3791_MONOMER or MetaCyc_GI1R_3819_MONOMER or MetaCyc_GI1R_3833_MONOMER or MetaCyc_GI1R_3838_MONOMER or MetaCyc_GI1R_4077_MONOMER or MetaCyc_GI1R_4209_MONOMER

11. D-phenylalanine:acceptor oxidoreductase (deaminating) (MNXR59246_i), EC 1.4.99.1
   H2O + D-phenylalanine zwitterion + an oxidized electron acceptor <=> NH4(+) + keto-phenylpyruvate + AH2  (intracellular)
   Genes: Jann_1410 or Jann_2880

12. 2-phenylacetamide amidohydrolase (MNXR706_i), EC 3.5.1.4
   H(+) + H2O + 2-phenylacetamide <=> H(+) + NH4(+) + phenylacetate  (intracellular)
   Genes: Jann_1304 or Jann_2532

13. L-Phenylalanine:oxygen oxidoreductase (deaminating) (MNXR10200_i), EC 1.4.3.2
   H2O + dioxygen + L-phenylalanine <=> NH4(+) + keto-phenylpyruvate + hydrogen peroxide  (intracellular)
   Genes: Jann_0028 or Jann_1034 or Jann_2654 or Jann_3473

14. L-Phenylalanine:2-oxoglutarate aminotransferase (MNXR32168_i), EC 2.6.1.1, 2.6.1.24, 2.6.1.42, 2.6.1.5, 2.6.1.57, 2.6.1.58, 2.6.1.60, 2.6.1.7, 2.6.1.9
   2-oxoglutarate + L-phenylalanine <=> keto-phenylpyruvate + L-glutamate  (intracellular)
   Genes: Jann_0028 or Jann_1034 or Jann_3473 or Jann_2654 or MetaCyc_GI1R_2682_MONOMER or MetaCyc_GI1R_28_MONOMER or MetaCyc_GI1R_4179_MONOMER

15. D-Phenylalanine:2-oxoglutarate aminotransferase (MNXR14849_i), EC 2.6.1.21
   2-oxoglutarate + D-phenylalanine zwitterion <=> keto-phenylpyruvate + D-glutamate  (intracellular)
   Genes: Jann_0363

16. L-phenylalanine:pyruvate aminotransferase (MNXR8072_i), EC 2.6.1.58
   pyruvate + L-phenylalanine <=> keto-phenylpyruvate + L-alanine zwitterion  (intracellular)
   Genes: Jann_0028 or Jann_1034 or Jann_2654 or Jann_3473

17. Phenylacetate:CoA ligase (MNXR4073_i), EC 6.2.1.-, 6.2.1.30
   diphosphate(3-) + AMP + phenylacetyl-CoA(4-) <=> CoA + ATP + phenylacetate  (intracellular)
   Genes: Jann_0656 or Jann_4001 or MetaCyc_GI1R_663_MONOMER or MetaCyc_GI1R_4053_MONOMER

18. R09840 (MNXR19042_i), EC 3.1.2.-
   H2O + phenylacetyl-CoA(4-) <=> H(+) + CoA + phenylacetate  (intracellular)
   Genes: Jann_0657

19. L-Phenylalanine:oxygen 2-oxidoreductase (decarboxylating) (MNXR59176_i), EC 1.11.1.21, 1.11.1.7
   dioxygen + L-phenylalanine <=> CO(2) + 2-phenylacetamide  (intracellular)
   Genes: Jann_1586

20. phenylacetyl-CoA:oxygen oxidoreductase (1,2-epoxidizing) (MNXR19040_i), EC 1.14.13.149
   H2O + 2-(1,2-epoxy-1,2-dihydrophenyl)acetyl-CoA + NADP(+) <=> H(+) + dioxygen + phenylacetyl-CoA(4-) + NADPH  (intracellular)
   Genes: Jann_0651 or Jann_0652 or Jann_0653 or Jann_0654 or Jann_0655 or MetaCyc_GI1R_662_MONOMER

21. N-Benzoylglycine amidohydrolase (MNXR3787_i), EC 3.5.1.32
   benzoate + glycine <=> N-benzoylglycine + H2O  (intracellular)
   Genes: Jann_2343 or Jann_3241 or Jann_3289 or Jann_4150

22. 2-(1,2-epoxy-1,2-dihydrophenyl)acetyl-CoA isomerase (MNXR19039_i), EC 5.3.3.18
   oxepin-CoA <=> 2-(1,2-epoxy-1,2-dihydrophenyl)acetyl-CoA  (intracellular)
   Genes: Jann_2154 or MetaCyc_GI1R_2172_MONOMER

23. 2-oxepin-2(3H)-ylideneacetyl-CoA hydrolyase (MNXR61239_i), EC 3.7.1.16
   H2O + oxepin-CoA <=> 3-oxo-5,6-dehydrosuberyl-CoA semialdehyde  (intracellular)
   Genes: Jann_0658 or MetaCyc_GI1R_665_MONOMER

24. 3-oxo-5,6-dehydrosuberyl-CoA semialdehyde:NADP+ oxidoreductase (MNXR61234_i), EC 1.17.1.7
   H2O + 3-oxo-5,6-dehydrosuberyl-CoA semialdehyde + NADP(+) <=> 2 H(+) + 3-oxo-5,6-dehydrosuberyl-CoA + NADPH  (intracellular)
   Genes: Jann_0658 or MetaCyc_GI1R_665_MONOMER

25. R09839 (MNXR61240_i)
   CoA + 3-oxo-5,6-dehydrosuberyl-CoA <=> acetyl-CoA(4-) + 2,3-didehydroadipoyl-CoA  (intracellular)
   Genes: Jann_2154